glycolysis III (from glucose) in an organism or community that the file does not name
Subsystem of LPlantarum (Anna-cell/mimeco), a genome-scale metabolic model of an organism or community that the file does not name. It holds 42 reactions and 13 genes.

1. ATP:D-glucose 6-phosphotransferase, EC 2.7.1.1, 2.7.1.2
   D-Glucose + ATP -> H+ + ADP + D-glucose-6-phosphate  (cytosol)
   Genes: WP_003644304.1

2. D-glucose-6-phosphate aldose-ketose-isomerase, EC 5.3.1.9
   D-glucose-6-phosphate <-> D-fructose-6-phosphate  (cytosol)
   Genes: WP_068874296.1

3. ATP:D-fructose-6-phosphate 1-phosphotransferase, EC 2.7.1.11
   ATP + D-fructose-6-phosphate -> H+ + ADP + D-fructose-1,6-bisphosphate  (cytosol)
   Genes: WP_003640604.1

4. D-fructose-1,6-bisphosphate D-glyceraldehyde-3-phosphate-lyase (glycerone-phosphate-forming), EC 4.1.2.13, 4.1.2.7
   D-fructose-1,6-bisphosphate <-> Glycerone-phosphate + Glyceraldehyde3-phosphate  (cytosol)
   Genes: WP_003641904.1

5. D-glyceraldehyde-3-phosphate aldose-ketose-isomerase, EC 5.3.1.1
   Glyceraldehyde3-phosphate <-> Glycerone-phosphate  (cytosol)
   Genes: WP_003643975.1

6. Sedoheptulose 1,7-bisphosphate D-glyceraldehyde-3-phosphate-lyase, EC 4.1.2.13, 4.1.2.7
   Sedoheptulose 1,7-bisphosphate <-> Glycerone-phosphate + D-Erythrose4-phosphate  (cytosol)
   Genes: WP_003641904.1

7. D-Fructose 1-phosphate D-glyceraldehyde-3-phosphate-lyase, EC 4.1.2.13, 4.1.2.7
   D-fructose-1-phosphate <-> Glycerone-phosphate + D-Glyceraldehyde  (cytosol)
   Genes: WP_003641904.1

8. beta-D-fructose-1,6-bisphosphate D-glyceraldehyde-3-phosphate-lyase (glycerone-phosphate-forming), EC 4.1.2.13, 4.1.2.7
   1,6-di-O-phosphonato-beta-D-fructofuranose <-> Glycerone-phosphate + Glyceraldehyde3-phosphate  (cytosol)
   Genes: WP_003641904.1

9. D-Glyceraldehyde-3-phosphate:NAD+ oxidoreductase(phosphorylating), EC 1.2.1.12
   Phosphate + NAD + Glyceraldehyde3-phosphate <-> H+ + NADH + 1,3-Bisphospho-D-glycerate  (cytosol)
   Genes: WP_003643974.1

10. ATP:3-phospho-D-glycerate 1-phosphotransferase, EC 2.7.2.3
   ATP + 3-Phosphoglycerate <-> ADP + 1,3-Bisphospho-D-glycerate  (cytosol)
   Genes: WP_003641045.1

11. CTP:D-fructose-6-phosphate 1-phosphotransferase, EC 2.7.1.11
   CTP + D-fructose-6-phosphate -> H+ + CDP + D-fructose-1,6-bisphosphate  (cytosol)
   Genes: WP_003640604.1

12. CTP:pyruvate 2-O-phosphotransferase, EC 2.7.1.40
   H+ + Phosphoenolpyruvate + CDP -> Pyruvate + CTP  (cytosol)
   Genes: WP_003640603.1

13. CTP:Sedoheptulose 7-phosphate 1-phosphotransferase, EC 2.7.1.11
   CTP + Sedoheptulose7-phosphate -> H+ + CDP + Sedoheptulose 1,7-bisphosphate  (cytosol)
   Genes: WP_003640604.1

14. CTP:D-Tagatose 6-phosphate 1-phosphotransferase, EC 2.7.1.11
   CTP + D-Tagatose 6-phosphate -> H+ + CDP + D-Tagatose 1,6-biphosphate  (cytosol)
   Genes: WP_003640604.1

15. CTP:D-fructose-6-phosphate 1-phosphotransferase, EC 2.7.1.11
   CTP + 6-O-phosphonato-beta-D-fructofuranose -> H+ + CDP + 1,6-di-O-phosphonato-beta-D-fructofuranose  (cytosol)
   Genes: WP_003640604.1

16. UTP:D-fructose-6-phosphate 1-phosphotransferase, EC 2.7.1.11
   UTP + D-fructose-6-phosphate -> H+ + UDP + D-fructose-1,6-bisphosphate  (cytosol)
   Genes: WP_003640604.1

17. ITP:D-fructose-6-phosphate 1-phosphotransferase, EC 2.7.1.11
   ITP + D-fructose-6-phosphate -> H+ + IDP + D-fructose-1,6-bisphosphate  (cytosol)
   Genes: WP_003640604.1

18. ITP:pyruvate 2-O-phosphotransferase, EC 2.7.1.40
   H+ + Phosphoenolpyruvate + IDP -> Pyruvate + ITP  (cytosol)
   Genes: WP_003640603.1

19. ITP:Sedoheptulose 7-phosphate 1-phosphotransferase, EC 2.7.1.11
   ITP + Sedoheptulose7-phosphate -> H+ + IDP + Sedoheptulose 1,7-bisphosphate  (cytosol)
   Genes: WP_003640604.1

20. ITP:D-Tagatose 6-phosphate 1-phosphotransferase, EC 2.7.1.11
   ITP + D-Tagatose 6-phosphate -> H+ + IDP + D-Tagatose 1,6-biphosphate  (cytosol)
   Genes: WP_003640604.1

21. ITP:D-fructose-6-phosphate 1-phosphotransferase, EC 2.7.1.11
   ITP + 6-O-phosphonato-beta-D-fructofuranose -> H+ + IDP + 1,6-di-O-phosphonato-beta-D-fructofuranose  (cytosol)
   Genes: WP_003640604.1

22. beta-D-Glucose 6-phosphate ketol-isomerase, EC 5.3.1.9
   beta-D-Glucose 6-phosphate <-> D-fructose-6-phosphate  (cytosol)
   Genes: WP_068874296.1

23. alpha-D-Glucose 6-phosphate ketol-isomerase, EC 5.3.1.9
   D-glucose-6-phosphate <-> beta-D-Glucose 6-phosphate  (cytosol)
   Genes: WP_068874296.1

24. 2-phospho-D-glycerate hydro-lyase (phosphoenolpyruvate-forming), EC 4.2.1.11
   2-Phospho-D-glycerate <-> H2O + Phosphoenolpyruvate  (cytosol)
   Genes: WP_003643976.1 or WP_013355578.1

25. ATP:pyruvate 2-O-phosphotransferase, EC 2.7.1.40
   H+ + ADP + Phosphoenolpyruvate -> Pyruvate + ATP  (cytosol)
   Genes: WP_003640603.1

26. GTP:pyruvate 2-O-phosphotransferase, EC 2.7.1.40
   H+ + Phosphoenolpyruvate + GDP -> Pyruvate + GTP  (cytosol)
   Genes: WP_003640603.1

27. UTP:pyruvate 2-O-phosphotransferase, EC 2.7.1.40
   H+ + UDP + Phosphoenolpyruvate -> Pyruvate + UTP  (cytosol)
   Genes: WP_003640603.1

28. UTP:Sedoheptulose 7-phosphate 1-phosphotransferase, EC 2.7.1.11
   UTP + Sedoheptulose7-phosphate -> H+ + UDP + Sedoheptulose 1,7-bisphosphate  (cytosol)
   Genes: WP_003640604.1

29. UTP:D-Tagatose 6-phosphate 1-phosphotransferase, EC 2.7.1.11
   UTP + D-Tagatose 6-phosphate -> H+ + UDP + D-Tagatose 1,6-biphosphate  (cytosol)
   Genes: WP_003640604.1

30. UTP:D-fructose-6-phosphate 1-phosphotransferase, EC 2.7.1.11
   UTP + 6-O-phosphonato-beta-D-fructofuranose -> H+ + UDP + 1,6-di-O-phosphonato-beta-D-fructofuranose  (cytosol)
   Genes: WP_003640604.1

31. dATP:pyruvate 2-O-phosphotransferase, EC 2.7.1.40
   H+ + Phosphoenolpyruvate + dADP -> Pyruvate + dATP  (cytosol)
   Genes: WP_003640603.1

32. dGTP:pyruvate 2-O-phosphotransferase, EC 2.7.1.40
   H+ + Phosphoenolpyruvate + dGDP -> Pyruvate + dGTP  (cytosol)
   Genes: WP_003640603.1

33. NTP:pyruvate O2-phosphotransferase, EC 2.7.1.40
   H+ + Phosphoenolpyruvate + NDP -> Pyruvate + NTP  (cytosol)
   Genes: WP_003640603.1

34. 2,3-bisphospho-D-glycerate 2-phosphohydrolase, EC 5.4.2.11, 3.1.3.13
   H2O + DPG -> Phosphate + 2 H+ + 3-Phosphoglycerate  (cytosol)
   Genes: WP_003640923.1 or WP_003642405.1

35. 2-Phospho-D-glycerate 2,3-phosphomutase, EC 5.4.2.11, 3.1.3.13
   2-Phospho-D-glycerate <-> 3-Phosphoglycerate  (cytosol)
   Genes: WP_003640923.1 or WP_003642405.1

36. ATP:beta-D-glucose 6-phosphotransferase, EC 2.7.1.1, 2.7.1.2
   beta-D-Glucose + ATP -> H+ + ADP + beta-D-Glucose 6-phosphate  (cytosol)
   Genes: WP_003644304.1

37. ATP:Sedoheptulose 7-phosphate 1-phosphotransferase, EC 2.7.1.11
   ATP + Sedoheptulose7-phosphate -> H+ + ADP + Sedoheptulose 1,7-bisphosphate  (cytosol)
   Genes: WP_003640604.1

38. ATP:D-tagatose-6-phosphate 1-phosphotransferase, EC 2.7.1.11
   ATP + D-Tagatose 6-phosphate -> H+ + ADP + D-Tagatose 1,6-biphosphate  (cytosol)
   Genes: WP_003640604.1 or WP_013355660.1

39. 3-Phospho-D-erythronate hydro-lyase, EC 4.2.1.11
   3-Phospho-D-erythronate <-> H2O + Phosphoenol-4-deoxy-3-tetrulosonate  (cytosol)
   Genes: WP_003643976.1 or WP_013355578.1

40. ATP:alpha-D-glucose 6-phosphotransferase, EC 2.7.1.1, 2.7.1.2
   ATP + ALPHA-D-GLUCOSE -> H+ + ADP + 6-O-phosphonato-alpha-D-glucopyranose  (cytosol)
   Genes: WP_003644304.1

41. alpha-D-Glucose 6-phosphate ketol-isomerase, EC 5.3.1.9
   6-O-phosphonato-alpha-D-glucopyranose <-> 6-O-phosphonato-beta-D-fructofuranose  (cytosol)
   Genes: WP_068874296.1

42. ATP:D-fructose-6-phosphate 1-phosphotransferase, EC 2.7.1.11
   ATP + 6-O-phosphonato-beta-D-fructofuranose -> H+ + ADP + 1,6-di-O-phosphonato-beta-D-fructofuranose  (cytosol)
   Genes: WP_003640604.1